Folate metabolism in Listeria monocytogenes serotype 7
Subsystem of Listeria_monocytogenes_serotype_7_SLCC_2482 (opencobra/cobratoolbox), a genome-scale metabolic model of Listeria monocytogenes serotype 7. It holds 27 reactions and 20 genes.

1. 4-amino-4-deoxychorismate synthase (ADCS), EC 2.6.1.85
   chorismate + L-glutamine -> L-glutamate(1-) + 4-amino-4-deoxychorismate  (cytosol)
   Genes: 863767.5.peg.2779 or (863767.5.peg.1696 or 863767.5.peg.2778) or 863767.5.peg.1696

2. 4-aminobenzoate synthase (ADCL), EC 4.1.3.38
   4-amino-4-deoxychorismate -> H+ + pyruvate + 4-Aminobenzoate  (cytosol)
   Genes: 863767.5.peg.2779

3. dihydropteroate synthase (DHPS)
   4-Aminobenzoate + 2-Amino-4-hydroxy-6-hydroxymethyl-7,8-dihydropteridine -> H2O + Dihydropteroate  (cytosol)
   Genes: 863767.5.peg.226

4. dihydrofolate synthase (DHFS), EC 6.3.2.12, 6.3.2.17
   ATP + L-glutamate(1-) + Dihydropteroate -> H+ + phosphate + ADP + 7,8-Dihydrofolate  (cytosol)
   Genes: (863767.5.peg.1612 or 863767.5.peg.1613) and (863767.5.peg.1612 or 863767.5.peg.1613)

5. dihydrofolate reductase (DHFOR2)
   NADP+ + 7,8-Dihydrofolate <-> NADPH + Folate  (cytosol)
   Genes: 863767.5.peg.1939 or 863767.5.peg.2584

6. dihydrofolate reductase (DHFR), EC 1.5.1.3
   H+ + NADPH + 7,8-Dihydrofolate <-> NADP+ + 5,6,7,8-Tetrahydrofolate  (cytosol)
   Genes: 863767.5.peg.1939 or 863767.5.peg.2584

7. folylpolyglutamate synthetase (FPGS)
   ATP + 4 L-glutamate(1-) + 5,6,7,8-Tetrahydrofolate -> 3 H2O + H+ + phosphate + ADP + pentaglutamyl folate (THF)  (cytosol)
   Genes: 863767.5.peg.1665 or 863767.5.peg.1666

8. TetrahydrofolateL-glutamate gamma-ligase (ADP-forming) (FPGS_tm), EC 6.3.2.17
   ATP + L-glutamate(1-) + 5,6,7,8-Tetrahydrofolate -> H+ + phosphate + ADP + Tetrahydrofolyl-[Glu](2)  (cytosol)
   Genes: (863767.5.peg.1612 or 863767.5.peg.1613) and (863767.5.peg.1612 or 863767.5.peg.1613)

9. Formate-tetrahydrofolate ligase (FTHFL)
   ATP + 5,6,7,8-Tetrahydrofolate + Formate -> phosphate + ADP + 10-Formyltetrahydrofolate  (cytosol)
   Genes: 863767.5.peg.1942

10. folylpolyglutamate synthetase (10fthf) (FPGS7)
   ATP + 4 L-glutamate(1-) + 10-Formyltetrahydrofolate -> 3 H2O + H+ + phosphate + ADP + 10-formyltetrahydrofolate-[Glu](5)  (cytosol)
   Genes: (863767.5.peg.1612 or 863767.5.peg.1613) and (863767.5.peg.1612 or 863767.5.peg.1613)

11. methenyltetrahydrofolate cyclohydrolase (MTHFC), EC 1.5.1.15, 3.5.4.9
   H2O + 5,10-Methenyltetrahydrofolate <-> H+ + 10-Formyltetrahydrofolate  (cytosol)
   Genes: (863767.5.peg.1417 and 863767.5.peg.1417) or 863767.5.peg.1942

12. dihydropteroate synthase (DHPS2), EC 2.5.1.15
   4-Aminobenzoate + 6-hydroxymethyl-dihydropterin pyrophosphate -> Diphosphate + Dihydropteroate  (cytosol)
   Genes: 863767.5.peg.277

13. dihydropteroate synthase (FOLD3), EC 2.5.1.15
   4-Aminobenzoate + 2-Amino-4-hydroxy-6-hydroxymethyl-7,8-dihydropteridine diphosphate -> Diphosphate + Dihydropteroate  (cytosol)
   Genes: 863767.5.peg.226

14. Dihydroneopterin triphosphate pyrophosphatase (DNTPPA), EC 3.6.1.67
   H2O + 7,8-dihydroneopterin 3'-triphosphate(4-) -> H+ + Diphosphate + Dihydroneopterin monophosphate  (cytosol)

15. Dihydroneopterin monophosphate dephosphorylase (DNMPPA), EC 3.6.1, 3.6.1.-
   H2O + Dihydroneopterin monophosphate -> phosphate + Dihydroneopterin  (cytosol)

16. dihydroneopterin aldolase (DHNPA)
   Dihydroneopterin -> 2-Amino-4-hydroxy-6-hydroxymethyl-7,8-dihydropteridine + glycolaldehyde  (cytosol)
   Genes: 863767.5.peg.227

17. 2-amino-4-hydroxy-6-hydroxymethyldihydropteridine diphosphokinase (HPPK)
   ATP + 2-Amino-4-hydroxy-6-hydroxymethyl-7,8-dihydropteridine -> H+ + AMP + 2-Amino-4-hydroxy-6-hydroxymethyl-7,8-dihydropteridine diphosphate  (cytosol)
   Genes: 863767.5.peg.228

18. dihydroneopterin aldolase (DHNPA2)
   Dihydroneopterin -> glycolaldehyde + 6-hydroxymethyl dihydropterin  (cytosol)
   Genes: 863767.5.peg.278

19. 6-hydroxymethyl-dihydropterin pyrophosphokinase (HPPK2), EC 2.7.6.3
   ATP + 6-hydroxymethyl dihydropterin -> H+ + AMP + 6-hydroxymethyl-dihydropterin pyrophosphate  (cytosol)
   Genes: 863767.5.peg.279

20. 5-formethyltetrahydrofolate cyclo-ligase (FTHFCL), EC 6.3.3.2
   ATP + 5-formyltetrahydrofolate(2-) -> phosphate + ADP + 5,10-Methenyltetrahydrofolate  (cytosol)
   Genes: 863767.5.peg.1393

21. methylenetetrahydrofolate dehydrogenase (NADP) (MTHFD), EC 1.5.1.5
   NADP+ + 5,10-Methylenetetrahydrofolate <-> NADPH + 5,10-Methenyltetrahydrofolate  (cytosol)
   Genes: 863767.5.peg.1417 and 863767.5.peg.1417

22. methylenetetrahydrofolate reductase NADPH2 (METFR)
   NADP+ + 5-Methyltetrahydrofolate <-> 2 H+ + NADPH + 5,10-Methylenetetrahydrofolate  (cytosol)
   Genes: 863767.5.peg.1745

23. 5-methyltetrahydrofolate:NAD+ oxidoreductase One carbon pool by folate / Methane metabolism EC:1.5.1.20 (r0792)
   NAD+ + 5-Methyltetrahydrofolate <-> 2 H+ + NADH + 5,10-Methylenetetrahydrofolate  (cytosol)
   Genes: 863767.5.peg.1745

24. GTP 7,8-8,9-dihydrolase Folate biosynthesis EC:3.5.4.16 (r0120)
   H2O + GTP -> Formamidopyrimidine nucleoside triphosphate  (cytosol)
   Genes: 863767.5.peg.1998

25. Formamidopyrimidine nucleoside triphosphate 7,8-8,9-dihydrolase Folate biosynthesis EC:3.5.4.16 (r0775)
   H2O + Formamidopyrimidine nucleoside triphosphate -> H+ + Formate + 2,5-Diaminopyrimidine nucleoside triphosphate  (cytosol)
   Genes: 863767.5.peg.1998

26. GTP 7,8-8,9-dihydrolase Folate biosynthesis EC:3.5.4.16 (r0777)
   2,5-Diaminopyrimidine nucleoside triphosphate -> 2,5-Diamino-6-(5-triphosphoryl-3,4-trihydroxy-2-oxopentyl)- amino-4-oxopyrimidine  (cytosol)
   Genes: 863767.5.peg.1998

27. 2-Amino-4-hydroxy-6-(erythro-1,2,3-trihydroxypropyl) dihydropteridine triphosphate 7,8-8,9-dihydrolase Folate biosynthesis EC:3.5.4.16 (r0708)
   H2O + 7,8-dihydroneopterin 3'-triphosphate(4-) -> 2,5-Diamino-6-(5-triphosphoryl-3,4-trihydroxy-2-oxopentyl)- amino-4-oxopyrimidine  (cytosol)
   Genes: 863767.5.peg.1998